One subsystem of EMBL GEMs Streptomyces albus DSM 41398, a genome-scale metabolic model of Streptomyces albus DSM 41398: 6 reactions and 10 genes.
The model file names no subsystems; reactions are grouped by the subsystem or pathway that their identifiers have in BiGG, VMH, KEGG or MetaCyc, so a group may be only a fragment of its pathway.

1. Fumarate reductase / succinate dehydrogenase (irreversible) (periplasmic, membrane potential dissipating)
   Menaquinone 8 [cytosol] + Succinate [cytosol] + 2 H+ [periplasm] => Fumarate [cytosol] + 2 H+ [cytosol] + Menaquinol 8 [cytosol]
   Genes: WP_040252112.1 and WP_040252115.1 and WP_078845459.1

2. Glycerol-3-phosphate dehydrogenase (FAD), EC 1.1.99.5
   Flavin adenine dinucleotide oxidized + Glycerol 3-phosphate => Dihydroxyacetone phosphate + Flavin adenine dinucleotide reduced  (cytosol)
   Genes: WP_040254937.1

3. Gamma-hydroxybutyrate dehydrogenase (NADPH), EC 1.1.1.-, 1.1.1.
   H+ + Nicotinamide adenine dinucleotide phosphate - reduced + Succinic semialdehyde <=> Gamma-hydroxybutyrate + Nicotinamide adenine dinucleotide phosphate  (cytosol)
   Genes: WP_040248569.1

4. Isobutyryl-CoA mutase, EC 5.4.99.13
   Butanoyl-CoA <=> Isobutyryl-CoA  (cytosol)
   Genes: WP_040248199.1 and WP_040252865.1

5. Inositol 2-dehydrogenase, EC 1.1.1.18
   Myo-Inositol + Nicotinamide adenine dinucleotide => H+ + Nicotinamide adenine dinucleotide - reduced + 2-Inosose  (cytosol)
   Genes: WP_040246311.1 or WP_052482901.1

6. Pyruvate,phosphate dikinase., EC 2.7.9.1
   ATP + Phosphate + Pyruvate => AMP + H+ + Phosphoenolpyruvate + Diphosphate  (cytosol)
   Genes: WP_040253820.1

Subsystem: Central Metabolism